Sphingolipid metabolism in Barnesiella intestinihominis YIT 11860
Subsystem of Barnesiella_intestinihominis_YIT_11860_SEED_model (LuisSoares/MMinte), a genome-scale metabolic model of Barnesiella intestinihominis YIT 11860. It holds 4 reactions and 12 genes.
The model file names no subsystems; reactions are grouped by the subsystem or pathway that their identifiers have in BiGG, VMH, KEGG or MetaCyc, so a group may be only a fragment of its pathway.

1. beta-D-Galactosyl-1,4-beta-D-glucosylceramide galactohydrolase, EC 3.2.1.23
   H2O + LacCer <=> Galactose + Glucocerebroside  (cytosol_0)
   Genes: fig|742726.3.peg.725 or fig|742726.3.peg.738 or fig|742726.3.peg.511 or fig|742726.3.peg.2871 or fig|742726.3.peg.2376

2. beta-D-Galactosyl-1,4-beta-D-glucosylceramide galactohydrolase, EC 3.2.1.23
   H2O + LacCer <=> beta D-Galactose + Glucocerebroside  (cytosol_0)
   Genes: fig|742726.3.peg.725 or fig|742726.3.peg.738 or fig|742726.3.peg.511 or fig|742726.3.peg.2871 or fig|742726.3.peg.2376

3. Sphingomyelin cholinephosphohydrolase, EC 3.1.4.12
   H2O + Sphingomyelin <=> H+ + Ceramide + Phosphocholine  (cytosol_0)
   Genes: RefSeq.742726.3.ADLE01000015.CDS.363657.365198.rev

4. Acylneuraminyl hydrolase, EC 3.2.1.18
   Neu5Ac + Cerebroside <=> H2O + GM4  (cytosol_0)
   Genes: fig|742726.3.peg.2336 or fig|742726.3.peg.2965 or fig|742726.3.peg.1374 or fig|742726.3.peg.44 or fig|742726.3.peg.470 or fig|742726.3.peg.42